Glutamate metabolism in an organism or community that the file does not name
Subsystem of SRR9275334.asm1 (Gibbons-Lab/2021_microbiome_course_data), a genome-scale metabolic model of an organism or community that the file does not name. It holds 7 reactions and 12 genes.
The model file names no subsystems; reactions are grouped by the subsystem or pathway that their identifiers have in BiGG, VMH, KEGG or MetaCyc, so a group may be only a fragment of its pathway.

- N-Acetyl-D-glucosamine 1-phosphate + H+ + UTP ⇌ Diphosphate + UDP-N-acetyl-D-galactosamine in the cytosol. UDP N acetylglucosamine diphosphorylase (EC 2.7.7.23), encoded by k141_29_10. MetaNetX MNXR105047.
- ATP + L-Glutamate + Ammonium → ADP + L-Glutamine + H+ + Phosphate in the cytosol. Glutamine synthetase (EC 6.3.1.2), encoded by k141_28_142 or k141_29_119. Rhea 16169, 16170; KEGG R00253; MetaNetX MNXR100024.
- L-Glutamine + H2O → L-Glutamate + Ammonium in the cytosol. Glutaminase (EC 1.4.1.13, 1.4.7.1, 3.5.1.2, 3.5.1.38, 4.3.3.6, 6.3.4.2, 6.3.5.2, 6.3.5.4, 6.3.5.5), encoded by k141_29_187 or k141_34_12 or k141_38_3 or k141_54_29 or k141_54_30. Rhea 15889, 15890; KEGG R00256; MetaNetX MNXR100030.
- L-Glutamate + H2O + Nicotinamide adenine dinucleotide ⇌ 2-Oxoglutarate + H+ + Nicotinamide adenine dinucleotide - reduced + Ammonium in the cytosol. Glutamate dehydrogenase  NAD (EC 1.4.1.2, 1.4.1.3, 1.4.1.4), encoded by k141_44_189. Rhea 15133, 15134; KEGG R00243; MetaNetX MNXR100085.
- L-Glutamate + H2O + Nicotinamide adenine dinucleotide phosphate ⇌ 2-Oxoglutarate + H+ + Nicotinamide adenine dinucleotide phosphate - reduced + Ammonium in the cytosol. Glutamate dehydrogenase (NADP) (EC 1.4.1.13, 1.4.1.3, 1.4.1.4), encoded by k141_44_189 or (k141_34_11 and k141_44_108). Rhea 11612, 11613; KEGG R00248; MetaNetX MNXR100086.
- 2-Oxoglutarate + L-Glutamine + H+ + Nicotinamide adenine dinucleotide - reduced → 2 L-Glutamate + Nicotinamide adenine dinucleotide in the cytosol. Glutamate synthase  NADH2 (EC 1.4.1.14), encoded by k141_34_11 or k141_34_12 or k141_49_5 or (k141_34_11 and k141_34_12). Rhea 13753, 13754; KEGG R00093; MetaNetX MNXR100289.
- 2-Oxoglutarate + L-Glutamine + H+ + Nicotinamide adenine dinucleotide phosphate - reduced → 2 L-Glutamate + Nicotinamide adenine dinucleotide phosphate in the cytosol. Glutamate synthase (NADPH) (EC 1.4.1.13), encoded by k141_34_11 or k141_34_12 or k141_49_5 or (k141_34_11 and k141_34_12) or (k141_34_11 and k141_44_108). Rhea 15501, 15502; KEGG R00114; MetaNetX MNXR100291.

Genes: k141_28_142, k141_29_119, k141_44_189, k141_34_11, k141_44_108, k141_29_187, k141_34_12, k141_38_3, k141_54_29, k141_54_30, k141_49_5, k141_29_10